One subsystem of KBase model GCF_000014265.1, a genome-scale metabolic model of Trichodesmium erythraeum IMS101: 12 reactions and 12 genes.
The model file names no subsystems; reactions are grouped by the subsystem or pathway that their identifiers have in BiGG, VMH, KEGG or MetaCyc, so a group may be only a fragment of its pathway.

- CTP + Neu5Ac => PPi + H+ + CMP-N-acetylneuraminate in the cytosol. CTP:N-acetylneuraminate cytidylyltransferase (EC 2.7.7.43), encoded by TERY_RS21635. KEGG R01117.
- H2O + N-Acetyl-D-glucosamine 6-phosphate <=> Acetate + D-Glucosamine phosphate in the cytosol. N-Acetyl-D-glucosamine-6-phosphate amidohydrolase (EC 3.5.1.25), encoded by TERY_RS21615. KEGG R02059.
- H2O + D-Glucosamine phosphate => NH3 + D-fructose-6-phosphate in the cytosol. D-glucosamine-6-phosphate aminohydrolase (ketol isomerizing) (EC 3.5.99.6), encoded by TERY_RS12565. KEGG R00765.
- D-Glucosamine1-phosphate <=> D-Glucosamine phosphate in the cytosol. D-Glucosamine 1-phosphate 1,6-phosphomutase (EC 5.4.2.10), encoded by TERY_RS05110 and TERY_RS04515. KEGG R02060.
- N-Acetyl-D-glucosamine 6-phosphate <=> N-Acetylmannosamine 6-phosphate in the cytosol. N-Acetyl-D-glucosamine 6-phosphate 2-epimerase (EC 5.1.3.9), encoded by TERY_RS06550. KEGG R02087.
- NADP + UDP-MurNAc <=> NADPH + H+ + UDP-N-acetylglucosamine enolpyruvate in the cytosol. UDP-N-acetylmuramate:NADP+ oxidoreductase (EC 1.1.1.158, 1.3.1.98), encoded by TERY_RS19365. KEGG R03192.
- UDP-N-acetylglucosamine + Phosphoenolpyruvate <=> Phosphate + UDP-N-acetylglucosamine enolpyruvate in the cytosol. Phosphoenolpyruvate:UDP-N-acetyl-D-glucosamine 1-carboxyvinyl-transferase (EC 2.5.1.7), encoded by TERY_RS15230. KEGG R00660.
- Acetyl-CoA + D-Glucosamine1-phosphate => CoA + H+ + N-Acetyl-D-glucosamine1-phosphate in the cytosol. Acetyl-CoA:D-glucosamine-1-phosphate N-acetyltransferase (EC 2.3.1.157), encoded by TERY_RS02640. KEGG R05332.
- UTP + N-Acetyl-D-glucosamine1-phosphate <=> PPi + UDP-N-acetylglucosamine in the cytosol. UTP:N-acetyl-alpha-D-glucosamine-1-phosphate uridylyltransferase (EC 2.7.7.23), encoded by TERY_RS02640. KEGG R00416.
- H2O + UDP-N-acetylglucosamine => UDP + N-Acetyl-D-mannosamine in the cytosol. UDP-N-acetyl-D-glucosamine 2-epimerase (EC 3.2.1.183, 5.1.3.14), encoded by TERY_RS11460. KEGG R00414.
- UDP-N-acetylglucosamine <=> UDP-N-acetyl-D-galactosamine in the cytosol. UDP-N-acetyl-D-glucosamine 4-epimerase (EC 5.1.3.2, 5.1.3.7), encoded by TERY_RS20640 and TERY_RS10770. KEGG R00418.
- UDP-N-acetylglucosamine <=> UDP-N-acetyl-D-mannosamine in the cytosol. UDP-N-acetyl-D-glucosamine 2-epimerase (EC 5.1.3.14), encoded by TERY_RS11460. KEGG R00420.

Genes: TERY_RS21635, TERY_RS11460, TERY_RS20640, TERY_RS10770, TERY_RS21615, TERY_RS12565, TERY_RS06550, TERY_RS19365, TERY_RS15230, TERY_RS02640, TERY_RS05110, TERY_RS04515

Subsystem: Amino sugar and nucleotide sugar metabolism